One subsystem of Path2Models BMID000000142017, a genome-scale metabolic model of Clostridium kluyveri (strain ATCC 8527 / DSM 555 / NCIMB 10680): 1 reaction and 1 gene.
The model assigns no subsystems; reactions are grouped by the KEGG pathway of their KEGG reaction, so a group may be only a fragment of its pathway. Arrows are two-way because the pipeline did not curate directions.

1. Penicillin hydrolase, EC 3.5.2.6
   H2O + penicillin <-> penicilloic acid  (intracellular)
   Genes: CKL_2902

Subsystem: Penicillin and cephalosporin biosynthesis